Cardiolipin Biosynthesis CL(i-15:0/17:0/19:0/22:0) (SMP0317699, PW323366)

Organism: Mus musculus
Category: Metabolite Pathway / Metabolic
Propagated by homology from PW239392

Description
Cardiolipin (CL) is an important component of the inner mitochondrial membrane where it constitutes about 20% of the total lipid composition. It is essential for the optimal function of numerous enzymes that are involved in mitochondrial energy metabolism (Wikipedia). Cardiolipin biosynthesis occurs mainly in the mitochondria, but there also exists an alternative synthesis route for CDP-diacylglycerol that takes place in the endoplasmic reticulum. This second route may supplement this pathway. All membrane-localized enzymes are coloured dark green in the image. First, dihydroxyacetone phosphate (or glycerone phosphate) from glycolysis is used by the cytosolic enzyme glycerol-3-phosphate dehydrogenase [NAD(+)] to synthesize sn-glycerol 3-phosphate. Second, the mitochondrial outer membrane enzyme glycerol-3-phosphate acyltransferase esterifies an acyl-group to the sn-1 position of sn-glycerol 3-phosphate to form 1-acyl-sn-glycerol 3-phosphate (lysophosphatidic acid or LPA). Third, the enzyme 1-acyl-sn-glycerol-3-phosphate acyltransferase converts LPA into phosphatidic acid (PA or 1,2-diacyl-sn-glycerol 3-phosphate) by esterifying an acyl-group to the sn-2 position of the glycerol backbone. PA is then transferred to the inner mitochondrial membrane to continue cardiolipin synthesis. Fourth, magnesium-dependent phosphatidate cytidylyltransferase catalyzes the conversion of PA into CDP-diacylglycerol. Fifth, CDP-diacylglycerol--glycerol-3-phosphate 3-phosphatidyltransferase synthesizes phosphatidylglycerophosphate (PGP). Sixth, phosphatidylglycerophosphatase and protein-tyrosine phosphatase dephosphorylates PGP to form phosphatidylglycerol (PG). Last, cardiolipin synthase catalyzes the synthesis of cardiolipin by transferring a phosphatidyl group from a second CDP-diacylglycerol to PG. It requires a divalent metal cation cofactor.

Reactions among these elements
1. Dihydroxyacetone phosphate + NADH => Glycerol 3-phosphate + NAD; catalyst: Glycerol-3-phosphate dehydrogenase [NAD(+)], cytoplasmic (Gpd1)
2. Isopentadecanoyl-CoA + Glycerol 3-phosphate => Coenzyme A + LysoPA(i-15:0/0:0); catalyst: Glycerol-3-phosphate acyltransferase

Proteins
Glycerol-3-phosphate dehydrogenase [NAD(+)], cytoplasmic (Gpd1, P13707); Glycerol-3-phosphate dehydrogenase [NAD(+)], cytoplasmic (Gpd1, Q5DTS5); 1-Acyl-sn-glycerol-3-phosphate acyltransferase epsilon (Agpat5, Q9D1E8); 1-acyl-sn-glycerol-3-phosphate acyltransferase epsilon (Agpat5, Q8CGN6); Phosphatidate cytidylyltransferase 2 (Cds2, Q99L43); Phosphatidate cytidylyltransferase 2 (Cds2, Q6NSU1); CDP-diacylglycerol--glycerol-3-phosphate 3-phosphatidyltransferase, mitochondrial (Pgs1, Q8BHF7); CDP-diacylglycerol--glycerol-3-phosphate 3-phosphatidyltransferase, mitochondrial (Pgs1, Q8R4R7); Phosphatidylglycerophosphatase and protein-tyrosine phosphatase 1 (Ptpmt1, Q66GT5); Phosphatidylglycerophosphatase and protein-tyrosine phosphatase 1 (Ptpmt1, Q9D622); Glycerol-3-phosphate acyltransferase; Cardiolipin synthase

Genes in the diagram
Gpam, Crls1

Metabolites
Coenzyme A; Cytidine monophosphate; Cytidine triphosphate; Dihydroxyacetone phosphate; Glycerol 3-phosphate; Heptadecanoyl-CoA; Hydrogen Ion; Isopentadecanoyl-CoA; LysoPA(i-15:0/0:0); NAD; NADH; PG(16:0/16:0); Phosphate; Pyrophosphate; Water

References
PMID 3027100, PMID 3755721, PMID 3015943, PMID 1721057, PMID 16682971, PMID 16141072